Cardiolipin Biosynthesis CL(11:0/11:0/a-21:0/23:0) (SMP0182763)

Organism: Homo sapiens
Category: Metabolite Pathway / Metabolic

Summary:
Cardiolipin (CL) is an important component of the inner mitochondrial membrane where it constitutes about 20% of the total lipid composition. It is essential for the optimal function of numerous enzymes that are involved in mitochondrial energy metabolism (Wikipedia). Cardiolipin biosynthesis occurs mainly in the mitochondria, but there also exists an alternative synthesis route for CDP-diacylglycerol that takes place in the endoplasmic reticulum. This second route may supplement this pathway. All membrane-localized enzymes are coloured dark green in the image. First, dihydroxyacetone phosphate (or glycerone phosphate) from glycolysis is used by the cytosolic enzyme glycerol-3-phosphate dehydrogenase [NAD(+)] to synthesize sn-glycerol 3-phosphate. Second, the mitochondrial outer membrane enzyme glycerol-3-phosphate acyltransferase esterifies an acyl-group to the sn-1 position of sn-glycerol 3-phosphate to form 1-acyl-sn-glycerol 3-phosphate (lysophosphatidic acid or LPA). Third, the enzyme 1-acyl-sn-glycerol-3-phosphate acyltransferase converts LPA into phosphatidic acid (PA or 1,2-diacyl-sn-glycerol 3-phosphate) by esterifying an acyl-group to the sn-2 position of the glycerol backbone. PA is then transferred to the inner mitochondrial membrane to continue cardiolipin synthesis. Fourth, magnesium-dependent phosphatidate cytidylyltransferase catalyzes the conversion of PA into CDP-diacylglycerol. Fifth, CDP-diacylglycerol--glycerol-3-phosphate 3-phosphatidyltransferase synthesizes phosphatidylglycerophosphate (PGP). Sixth, phosphatidylglycerophosphatase and protein-tyrosine phosphatase dephosphorylates PGP to form phosphatidylglycerol (PG). Last, cardiolipin synthase catalyzes the synthesis of cardiolipin by transferring a phosphatidyl group from a second CDP-diacylglycerol to PG. It requires a divalent metal cation cofactor.

References:
PMID 16678169, PMID 21173190, PMID 22409430, PMID 18238778, PMID 16460752, PMID 24549054, PMID 7772607, PMID 14702039, PMID 17974005